One subsystem of 2775506928_genes (wtscott31/megasphaera-mjr8396c-gem), a genome-scale metabolic model of Megasphaera sp. MJR8396C: 65 reactions and 9 genes.

reaction | equation | compartment | EC | gene rule | PMID
L-Leucine:2-oxoglutarate aminotransferase | 2-Oxoglutarate + L-Leucine <-> L-Glutamate + 4MOP | cytosol | 2.6.1.6, 2.6.1.42 | - | -
L-Valine:2-oxoglutarate aminotransferase | 2-Oxoglutarate + L-Valine <-> L-Glutamate + 3-Methyl-2-oxobutanoate | cytosol | 2.6.1.6, 2.6.1.42 | - | -
L-Isoleucine:2-oxoglutarate aminotransferase | 2-Oxoglutarate + L-Isoleucine <-> L-Glutamate + 3MOP | cytosol | 2.6.1.6, 2.6.1.42 | - | -
Butyryl-[acyl-carrier protein]:malonyl-CoA C-acyltransferase(decarboxylating, oxoacyl- and enoyl-reducing) | H+ + NADH + But-2-enoyl-[acyl-carrier protein] -> NAD + Butyryl-ACP | cytosol | 2.3.1.85, 2.3.1.86 | 2776381232 or 2776381414 or 2776381761 or 2776381762 | -
butyryl-[acyl-carrier protein]:malonyl-[acyl-carrier-protein] C-acyltransferase (decarboxylating) | H+ + Butyryl-ACP + Malonyl-acyl-carrierprotein- -> CO2 + 3-Oxohexanoyl-[acp] + ACP | cytosol | 2.3.1.179, 2.3.1.41 | 2776381232 or 2776381414 or 2776381757 or 2776381760 or 2776381761 or 2776381762 | -
(3R)-3-Hydroxyhexanoyl-[acyl-carrier-protein]:NADP+ oxidoreductase | NADP + D-3-Hydroxyhexanoyl-[acp] <-> H+ + NADPH + 3-Oxohexanoyl-[acp] | cytosol | 2.3.1.85, 2.3.1.86 | 2776381232 or 2776381414 or 2776381760 or 2776381761 or 2776381762 | -
Dodecanoyl-[acyl-carrier protein]:malonyl-CoA C-acyltransferase(decarboxylating, oxoacyl- and enoyl-reducing) | H+ + NADH + (2E)-Dodecenoyl-[acp] -> NAD + Dodecanoyl-ACP | cytosol | 2.3.1.85, 2.3.1.86 | 2776381232 or 2776381414 or 2776381761 or 2776381762 | -
dodecanoyl-[acyl-carrier-protein]:malonyl-[acyl-carrier-protein] C-acyltransferase (decarboxylating) | H+ + Dodecanoyl-ACP + Malonyl-acyl-carrierprotein- -> CO2 + 3-oxotetradecanoyl-acp + ACP | cytosol | 2.3.1.179, 2.3.1.41 | 2776381232 or 2776381414 or 2776381757 or 2776381760 or 2776381761 or 2776381762 | -
(3R)-3-Hydroxytetradecanoyl-[acyl-carrier-protein]:NADP+ oxidoreductase | NADP + HMA <-> H+ + NADPH + 3-oxotetradecanoyl-acp | cytosol | 2.3.1.85, 2.3.1.86 | 2776381232 or 2776381414 or 2776381760 or 2776381761 or 2776381762 | -
Dodecanoyl-[acyl-carrier-protein] hydrolase | H2O + Dodecanoyl-ACP -> H+ + ACP + ddca | cytosol | 3.1.2.21 | 2776381937 or 2776383047 or 2776383343 | -
(3R)-3-Hydroxybutanoyl-[acyl-carrier-protein] hydro-lyase | D-3-Hydroxyhexanoyl-[acp] <-> H2O + (2E)-Hexenoyl-[acp] | cytosol | 2.3.1.85, 2.3.1.86 | 2776381232 or 2776381414 or 2776381760 or 2776381761 or 2776381762 | -
Hexanoyl-[acyl-carrier protein]:malonyl-CoA C-acyltransferase(decarboxylating, oxoacyl- and enoyl-reducing) | H+ + NADH + (2E)-Hexenoyl-[acp] -> NAD + Hexanoyl-ACP | cytosol | 2.3.1.85, 2.3.1.86 | 2776381232 or 2776381414 or 2776381761 or 2776381762 | -
hexanoyl-[acyl-carrier protein]:malonyl-[acyl-carrier-protein] C-acyltransferase (decarboxylating) | H+ + Hexanoyl-ACP + Malonyl-acyl-carrierprotein- -> CO2 + 3-oxooctanoyl-acp + ACP | cytosol | 2.3.1.179, 2.3.1.41 | 2776381232 or 2776381414 or 2776381757 or 2776381760 or 2776381761 or 2776381762 | -
(3R)-3-Hydroxyoctanoyl-[acyl-carrier-protein]:NADP+ oxidoreductase | NADP + (R)-3-Hydroxyoctanoyl-[acyl-carrier protein] <-> H+ + NADPH + 3-oxooctanoyl-acp | cytosol | 2.3.1.85, 2.3.1.86 | 2776381232 or 2776381414 or 2776381760 or 2776381761 or 2776381762 | -
Hexanoyl-[acyl-carrier protein]:oxoacyl- and enoyl-reducing and thioester-hydrolysing) | H+ + NADPH + (2E)-Hexenoyl-[acp] -> NADP + Hexanoyl-ACP | cytosol | 2.3.1.85, 2.3.1.86 | 2776381232 or 2776381414 or 2776381761 or 2776381762 | -
(3R)-3-Hydroxypalmitoyl-[acyl-carrier-protein] hydro-lyase | R-3-hydroxypalmitoyl-acyl-carrierprotein- <-> H2O + (2E)-Hexadecenoyl-[acp] | cytosol | 2.3.1.85, 2.3.1.86 | 2776381232 or 2776381414 or 2776381760 or 2776381761 or 2776381762 | -
Hexadecanoyl-[acyl-carrier protein]:malonyl-CoA C-acyltransferase(decarboxylating, oxoacyl- and enoyl-reducing) | H+ + NADH + (2E)-Hexadecenoyl-[acp] -> NAD + hexadecanoyl-acp | cytosol | 2.3.1.85, 2.3.1.86 | 2776381232 or 2776381414 or 2776381761 or 2776381762 | -
Hexadecanoyl-[acyl-carrier protein:malonyl-CoA C-acyltransferase(decarboxylating, oxoacyl- and enoyl-reducing and thioester-hydrolysing) | H+ + NADPH + (2E)-Hexadecenoyl-[acp] -> NADP + hexadecanoyl-acp | cytosol | 2.3.1.85, 2.3.1.86 | 2776381232 or 2776381414 or 2776381761 or 2776381762 | -
(3R)-3-Hydroxybutanoyl-[acyl-carrier-protein] hydro-lyase | (R)-3-Hydroxyoctanoyl-[acyl-carrier protein] -> H2O + (2E)-Octenoyl-[acp] | cytosol | 2.3.1.85, 2.3.1.86 | 2776381232 or 2776381414 or 2776381760 or 2776381761 or 2776381762 | -
Octanoyl-[acyl-carrier protein]:malonyl-CoA C-acyltransferase(decarboxylating, oxoacyl- and enoyl-reducing) | H+ + NADH + (2E)-Octenoyl-[acp] -> NAD + Octanoyl-ACP | cytosol | 2.3.1.85, 2.3.1.86 | 2776381232 or 2776381414 or 2776381761 or 2776381762 | -
Octanoyl-[acyl-carrier protein]:malonyl-[acyl-carrier-protein] C-acyltransferase (decarboxylating) | H+ + Octanoyl-ACP + Malonyl-acyl-carrierprotein- -> CO2 + 3-oxodecanoyl-acp + ACP | cytosol | 2.3.1.179, 2.3.1.41 | 2776381232 or 2776381414 or 2776381757 or 2776381760 or 2776381761 or 2776381762 | -
(3R)-3-Hydroxydecanoyl-[acyl-carrier-protein]:NADP+ oxidoreductase | H+ + NADPH + 3-oxodecanoyl-acp -> NADP + (R)-3-Hydroxydecanoyl-[acyl-carrier protein] | cytosol | 2.3.1.85, 2.3.1.86 | 2776381232 or 2776381414 or 2776381760 or 2776381761 or 2776381762 | -
(3R)-3-Hydroxybutanoyl-[acyl-carrier-protein] hydro-lyase | (R)-3-Hydroxydecanoyl-[acyl-carrier protein] <-> H2O + (2E)-Decenoyl-[acp] | cytosol | 2.3.1.85, 2.3.1.86 | 2776381232 or 2776381414 or 2776381760 or 2776381761 or 2776381762 | -
Decanoyl-[acyl-carrier protein]:malonyl-CoA C-acyltransferase(decarboxylating, oxoacyl- and enoyl-reducing) | H+ + NADH + (2E)-Decenoyl-[acp] -> NAD + Decanoyl-ACP | cytosol | 2.3.1.85, 2.3.1.86 | 2776381232 or 2776381414 or 2776381761 or 2776381762 | -
Decanoyl-[acyl-carrier protein]:malonyl-[acyl-carrier-protein] C-acyltransferase (decarboxylating) | H+ + Decanoyl-ACP + Malonyl-acyl-carrierprotein- -> CO2 + 3-oxododecanoyl-acp + ACP | cytosol | 2.3.1.179, 2.3.1.41 | 2776381232 or 2776381414 or 2776381757 or 2776381760 or 2776381761 or 2776381762 | -
(3R)-3-Hydroxydodecanoyl-[acyl-carrier-protein]:NADP+ oxidoreductase | NADP + D-3-Hydroxydodecanoyl-[acp] <-> H+ + NADPH + 3-oxododecanoyl-acp | cytosol | 2.3.1.85, 2.3.1.86 | 2776381232 or 2776381414 or 2776381760 or 2776381761 or 2776381762 | -
fatty-acyl-ACP hydrolase | H2O + Decanoyl-ACP -> H+ + ACP + Decanoate | cytosol | 3.1.2.14 | - | -
Decanoyl-[acyl-carrier protein]:malonyl-CoA C-acyltransferase(decarboxylating, oxoacyl- and enoyl-reducing and thioester-hydrolysing) | H+ + NADPH + (2E)-Decenoyl-[acp] -> NADP + Decanoyl-ACP | cytosol | 2.3.1.85, 2.3.1.86 | 2776381232 or 2776381414 or 2776381761 or 2776381762 | -
fatty-acyl-ACP hydrolase | H2O + Octanoyl-ACP -> H+ + ACP + octanoate | cytosol | 3.1.2.14 | - | -
Octanoyl-[acyl-carrier protein]:malonyl-CoA C-acyltransferase(decarboxylating, oxoacyl- and enoyl-reducing and thioester-hydrolysing) | H+ + NADPH + (2E)-Octenoyl-[acp] -> NADP + Octanoyl-ACP | cytosol | 2.3.1.85, 2.3.1.86 | 2776381232 or 2776381414 or 2776381761 or 2776381762 | -
(3R)-3-Hydroxypalmitoyl-[acyl-carrier-protein] hydro-lyase | HMA <-> H2O + (2E)-Tetradecenoyl-[acp] | cytosol | 2.3.1.85, 2.3.1.86 | 2776381232 or 2776381414 or 2776381760 or 2776381761 or 2776381762 | -
Tetradecanoyl-[acyl-carrier protein]:malonyl-CoA C-acyltransferase(decarboxylating, oxoacyl- and enoyl-reducing) | H+ + NADH + (2E)-Tetradecenoyl-[acp] -> NAD + Myristoyl-ACP | cytosol | 2.3.1.85, 2.3.1.86 | 2776381232 or 2776381414 or 2776381761 or 2776381762 | -
Tetradecanoyl-[acyl-carrier protein]:malonyl-[acyl-carrier-protein] C-acyltransferase (decarboxylating) | H+ + Myristoyl-ACP + Malonyl-acyl-carrierprotein- -> CO2 + 3-oxohexadecanoyl-acp + ACP | cytosol | 2.3.1.179, 2.3.1.41 | 2776381232 or 2776381414 or 2776381757 or 2776381760 or 2776381761 or 2776381762 | -
(3R)-3-Hydroxypalmitoyl-[acyl-carrier-protein]:NADP+ oxidoreductase | NADP + R-3-hydroxypalmitoyl-acyl-carrierprotein- <-> H+ + NADPH + 3-oxohexadecanoyl-acp | cytosol | 2.3.1.85, 2.3.1.86 | 2776381232 or 2776381414 or 2776381760 or 2776381761 or 2776381762 | -
fatty-acyl-ACP hydrolase | H2O + Myristoyl-ACP -> H+ + ACP + Myristic acid | cytosol | 3.1.2.14 | - | -
Tetradecanoyl-[acyl-carrier protein]:malonyl-CoA C-acyltransferase(decarboxylating, oxoacyl- and enoyl-reducing and thioester-hydrolysing) | H+ + NADPH + (2E)-Tetradecenoyl-[acp] -> NADP + Myristoyl-ACP | cytosol | 2.3.1.85, 2.3.1.86 | 2776381232 or 2776381414 or 2776381761 or 2776381762 | -
(3R)-3-Hydroxybutanoyl-[acyl-carrier protein]:NADP+ oxidoreductase | NADP + (R)-3-Hydroxybutanoyl-[acyl-carrier protein] <-> H+ + NADPH + Acetoacetyl-ACP | cytosol | 2.3.1.85, 2.3.1.86 | 2776381232 or 2776381414 or 2776381760 or 2776381761 or 2776381762 | -
Acyl-[acyl-carrier-protein]:malonyl-[acyl-carrier-protein] C-acyltransferase (decarboxylating) | H+ + Malonyl-acyl-carrierprotein- + Acetyl-ACP -> CO2 + Acetoacetyl-ACP + ACP | cytosol | 2.3.1.179, 2.3.1.41 | 2776381232 or 2776381414 or 2776381757 or 2776381760 or 2776381761 or 2776381762 | -
Dodecanoyl-[acyl-carrier protein]: malonyl-CoA C-acyltransferase(decarboxylating, oxoacyl- and enoyl-reducing and thioester-hydrolysing) | H+ + NADPH + (2E)-Dodecenoyl-[acp] -> NADP + Dodecanoyl-ACP | cytosol | 2.3.1.85, 2.3.1.86 | 2776381232 or 2776381414 or 2776381761 or 2776381762 | -
4-methyl-3-oxo-hexanoyl-ACP:NADP+ oxidoreductase | H+ + NADPH + 4-methyl-3-oxo-hexanoyl-ACP <-> NADP + 4-methyl-3-hydroxy-hexanoyl-ACP | cytosol | 1.1.1.100 | 2776381760 | -
6-methyl-3-oxo-octanoyl-ACP:NADP+ oxidoreductase | H+ + NADPH + 6-methyl-3-oxo-octanoyl-ACP <-> NADP + 6-methyl-3-hydroxy-octanoyl-ACP | cytosol | 1.1.1.100 | 2776381760 | -
8-methyl-3-oxo-decanoyl-ACP:NADP+ oxidoreductase | H+ + NADPH + 8-methyl-3-oxo-decanoyl-ACP <-> NADP + 8-methyl-3-hydroxy-decanoyl-ACP | cytosol | 1.1.1.100 | 2776381760 | -
10-methyl-3-oxo-dodecanoyl-ACP:NADP+ oxidoreductase | H+ + NADPH + 10-methyl-3-oxo-dodecanoyl-ACP <-> NADP + 10-methyl-3-hydroxy-dodecanoyl-ACP | cytosol | 1.1.1.100 | 2776381760 | -
12-methyl-3-oxo-tetra-decanoyl-ACP:NADP+ oxidoreductase | H+ + NADPH + 12-methyl-3-oxo-tetra-decanoyl-ACP <-> NADP + 12-methyl-3-hydroxy-tetra-decanoyl-ACP | cytosol | 1.1.1.100 | 2776381760 | -
14-methyl-3-oxo-hexa-decanoyl-ACP:NADP+ oxidoreductase | H+ + NADPH + 14-methyl-3-oxo-hexa-decanoyl-ACP <-> NADP + 14-methyl-3-hydroxy-hexa-decanoyl-ACP | cytosol | 1.1.1.100 | 2776381760 | -
5-methyl-3-oxo-hexanoyl-ACP:NADP+ oxidoreductase | H+ + NADPH + 5-methyl-3-oxo-hexanoyl-ACP <-> NADP + 5-methyl-3-hydroxy-hexanoyl-ACP | cytosol | 1.1.1.100 | 2776381760 | -
7-methyl-3-oxo-octanoyl-ACP:NADP+ oxidoreductase | H+ + NADPH + 7-methyl-3-oxo-octanoyl-ACP <-> NADP + 7-methyl-3-hydroxy-octanoyl-ACP | cytosol | 1.1.1.100 | 2776381760 | -
9-methyl-3-oxo-decanoyl-ACP:NADP+ oxidoreductase | H+ + NADPH + 9-methyl-3-oxo-decanoyl-ACP <-> NADP + 9-methyl-3-hydroxy-decanoyl-ACP | cytosol | 1.1.1.100 | 2776381760 | -
11-methyl-3-oxo-dodecanoyl-ACP:NADP+ oxidoreductase | H+ + NADPH + 11-methyl-3-oxo-dodecanoyl-ACP <-> NADP + 11-methyl-3-hydroxy-dodecanoyl-ACP | cytosol | 1.1.1.100 | 2776381760 | -
13-methyl-3-oxo-tetra-decanoyl-ACP:NADP+ oxidoreductase | H+ + NADPH + 13-methyl-3-oxo-tetra-decanoyl-ACP <-> NADP + 13-methyl-3-hydroxy-tetra-decanoyl-ACP | cytosol | 1.1.1.100 | 2776381760 | -
15-methyl-3-oxo-hexa-decanoyl-ACP:NADP+ oxidoreductase | H+ + NADPH + 15-methyl-3-oxo-hexa-decanoyl-ACP <-> NADP + 15-methyl-3-hydroxy-hexa-decanoyl-ACP | cytosol | 1.1.1.100 | 2776381760 | -
4-methyl-3-oxo-pentanoyl-ACP:NADP+ oxidoreductase | H+ + NADPH + 4-methyl-3-oxo-pentanoyl-ACP <-> NADP + 4-methyl-3-hydroxy-pentanoyl-ACP | cytosol | 1.1.1.100 | 2776381760 | -
6-methyl-3-oxo-heptanoyl-ACP:NADP+ oxidoreductase | H+ + NADPH + 6-methyl-3-oxo-heptanoyl-ACP <-> NADP + 6-methyl-3-hydroxy-heptanoyl-ACP | cytosol | 1.1.1.100 | 2776381760 | -
8-methyl-3-oxo-nonanoyl-ACP:NADP+ oxidoreductase | H+ + NADPH + 8-methyl-3-oxo-nonanoyl-ACP <-> NADP + 8-methyl-3-hydroxy-nonanoyl-ACP | cytosol | 1.1.1.100 | 2776381760 | -
10-methyl-3-oxo-undecanoyl-ACP:NADP+ oxidoreductase | H+ + NADPH + 10-methyl-3-oxo-undecanoyl-ACP <-> NADP + 10-methyl-3-hydroxy-undecanoyl-ACP | cytosol | 1.1.1.100 | 2776381760 | -
12-methyl-3-oxo-tridecanoyl-ACP:NADP+ oxidoreductase | H+ + NADPH + 12-methyl-3-oxo-tridecanoyl-ACP <-> NADP + 12-methyl-3-hydroxy-tridecanoyl-ACP | cytosol | 1.1.1.100 | 2776381760 | -
14-methyl-3-oxo-pentadecanoyl-ACP:NADP+ oxidoreductase | H+ + NADPH + 14-methyl-3-oxo-pentadecanoyl-ACP <-> NADP + 14-methyl-3-hydroxy-pentadecanoyl-ACP | cytosol | 1.1.1.100 | 2776381760 | -
3-Hydroxyoctodecanoyl-ACP:NADP+ oxidoreductase | H+ + NADPH + 3-Oxooctodecanoyl-ACP <-> NADP + 3-Hydroxyoctodecanoyl-ACP | cytosol | 1.1.1.100 | 2776381760 | -
3-oxoacyl-[acyl-carrier-protein] reductase (n-C12:1) | H+ + NADPH + 3-oxo-cis-dodec-5-enoyl-[acyl-carrier protein] <-> NADP + (R)-3-hydroxy-cis-dodec-5-enoyl-[acyl-carrier protein] | cytosol | 1.1.1.100 | 2776381760 | -
3-oxoacyl-[acyl-carrier-protein] reductase (n-C14:1) | H+ + NADPH + 3-oxo-cis-myristol-7-eoyl-[acyl-carrier protein] <-> NADP + (R)-3-hydroxy-cis-myristol-7-eoyl-[acyl-carrier protein] | cytosol | 1.1.1.100 | 2776381760 | -
3-oxoacyl-[acyl-carrier-protein] reductase (n-C16:1) | H+ + NADPH + 3-oxo-cis-palm-9-eoyl-[acyl-carrier protein] <-> NADP + (R)-3-hydroxy-cis-palm-9-eoyl-[acyl-carrier protein] | cytosol | 1.1.1.100 | 2776381760 | -
3-oxoacyl-[acyl-carrier-protein] reductase (n-C18:0) | H+ + NADPH + 3-Oxooctadecanoyl-[acyl-carrier protein] <-> NADP + R-3-Hydroxyoctadecanoyl-acyl-carrierprotein- | cytosol | 1.1.1.100 | 2776381760 | -
3-oxoacyl-[acyl-carrier-protein] reductase (n-C18:1) | H+ + NADPH + 3-oxo-cis-vacc-11-enoyl-[acyl-carrier protein] <-> NADP + (R)-3-hydroxy-cis-vacc-11-enoyl-[acyl-carrier protein] | cytosol | 1.1.1.100 | 2776381760 | -
fatty-acyl-ACP hydrolase | H2O + Octadecanoyl-ACP -> H+ + ACP + ocdca | cytosol | 3.1.2.14 | - | -
RXN-9548 | H2O + Stearoyl-[acyl-carrier protein] -> H+ + ACP + ocdca | cytosol | 3.1.2.14 | - | -

Genes: 2776381232, 2776381414, 2776381761, 2776381762, 2776381760, 2776381757, 2776381937, 2776383047, 2776383343

Subsystem: anteiso-branched-chain fatty acid biosynthesis